One subsystem of GCA_051201525.1 (dienerlab/2026_strain_course), a genome-scale metabolic model of an organism or community that the file does not name: 51 reactions and 2 genes.

- CoA + 3-Oxoadipyl-CoA => Acetyl-CoA + Succinyl-CoA in the cytosol. Succinyl-CoA:acetyl-CoA C-acyltransferase (EC 2.3.1.16, 2.3.1.9), encoded by CP170812_1_1181.
- Acetyl-CoA + Propionyl-CoA <=> CoA + 2-Methylacetoacetyl-CoA in the cytosol. acetyl-CoA:propanoyl-CoA 2-C-acetyltransferase (EC 2.3.1.16, 2.3.1.9), encoded by CP170812_1_1181.
- Acetyl-CoA + Butyryl-CoA <=> CoA + 3-Oxohexanoyl-CoA in the cytosol. butanoyl-CoA:acetyl-CoA C-butanoyltransferase (EC 2.3.1.16, 2.3.1.9), encoded by CP170812_1_1181.
- NAD + (S)-Hydroxyhexanoyl-CoA <=> H+ + NADH + 3-Oxohexanoyl-CoA in the cytosol. (S)-Hydroxyhexanoyl-CoA:NAD+ oxidoreductase (EC 1.1.1.35), encoded by CP170812_1_1183.
- Acetyl-CoA + Octanoyl-CoA <=> CoA + 3-Oxodecanoyl-CoA in the cytosol. Octanoyl-CoA:acetyl-CoA C-acyltransferase (EC 2.3.1.16, 2.3.1.9), encoded by CP170812_1_1181.
- NAD + (S)-Hydroxydecanoyl-CoA <=> H+ + NADH + 3-Oxodecanoyl-CoA in the cytosol. (S)-Hydroxydecanoyl-CoA:NAD+ oxidoreductase (EC 1.1.1.35), encoded by CP170812_1_1183.
- Acetyl-CoA + Myristoyl-CoA <=> CoA + 3-Oxopalmitoyl-CoA in the cytosol. myristoyl-CoA:acetylCoA C-myristoyltransferase (EC 2.3.1.16, 2.3.1.9), encoded by CP170812_1_1181.
- NAD + (S)-3-Hydroxyhexadecanoyl-CoA <=> H+ + NADH + 3-Oxopalmitoyl-CoA in the cytosol. (S)-3-Hydroxyhexadecanoyl-CoA:NAD+ oxidoreductase (EC 1.1.1.35), encoded by CP170812_1_1183.
- Acetyl-CoA + Decanoyl-CoA <=> CoA + 3-Oxododecanoyl-CoA in the cytosol. Decanoyl-CoA:acetyl-CoA C-acyltransferase (EC 2.3.1.16, 2.3.1.9), encoded by CP170812_1_1181.
- NAD + (S)-3-Hydroxydodecanoyl-CoA <=> H+ + NADH + 3-Oxododecanoyl-CoA in the cytosol. (S)-3-Hydroxydodecanoyl-CoA:NAD+ oxidoreductase (EC 1.1.1.35), encoded by CP170812_1_1183.
- Acetyl-CoA + Hexanoyl-CoA <=> CoA + 3-Oxooctanoyl-CoA in the cytosol. Hexanoyl-CoA:acetyl-CoA C-acyltransferase (EC 2.3.1.16, 2.3.1.9), encoded by CP170812_1_1181.
- NAD + (S)-Hydroxyoctanoyl-CoA <=> H+ + NADH + 3-Oxooctanoyl-CoA in the cytosol. (S)-Hydroxyoctanoyl-CoA:NAD+ oxidoreductase (EC 1.1.1.35), encoded by CP170812_1_1183.
- CoA + Benzoyl acetyl-CoA <=> H+ + Acetyl-CoA + Benzoyl-CoA in the cytosol. rxn03796 (EC 2.3.1.16, 2.3.1.9), encoded by CP170812_1_1181.
- Acetyl-CoA + Acyl-CoA <=> CoA + 3-Oxoacyl-CoA in the cytosol. Acyl-CoA:acetyl-CoA C-acyltransferase (EC 2.3.1.16, 2.3.1.9), encoded by CP170812_1_1181.
- NAD + (S)-3-Hydroxyacyl-CoA <=> H+ + NADH + 3-Oxoacyl-CoA in the cytosol. (3S)-3-Hydroxyacyl-CoA:NAD+ oxidoreductase (EC 1.1.1.35), encoded by CP170812_1_1183.
- Acetyl-CoA + Lauroyl-CoA <=> CoA + 3-Oxotetradecanoyl-CoA in the cytosol. Lauroyl-CoA:acetyl-CoA C-acyltransferase (EC 2.3.1.16, 2.3.1.9), encoded by CP170812_1_1181.
- H+ + NADH + 3-Oxotetradecanoyl-CoA => NAD + (S)-3-Hydroxytetradecanoyl-CoA in the cytosol. (S)-3-Hydroxytetradecanoyl-CoA:NAD+ oxidoreductase (EC 1.1.1.35), encoded by CP170812_1_1183.
- (S)-3-Hydroxytetradecanoyl-CoA <=> H2O + (2E)-Tetradecenoyl-CoA in the cytosol. (S)-3-Hydroxytetradecanoyl-CoA hydro-lyase (EC 4.2.1.74), no gene assigned.
- Acetyl-CoA + OPC6-CoA <=> CoA + 3-Oxo-OPC8-CoA in the cytosol. rxn07681 (EC 2.3.1.16, 2.3.1.9), encoded by CP170812_1_1181.
- NAD + 3-Hydroxy-OPC8-CoA <=> H+ + NADH + 3-Oxo-OPC8-CoA in the cytosol. rxn07680 (EC 1.1.1.35), encoded by CP170812_1_1183.
- Acetyl-CoA + OPC4-CoA <=> CoA + 3-Oxo-OPC6-CoA in the cytosol. rxn07685 (EC 2.3.1.16, 2.3.1.9), encoded by CP170812_1_1181.
- NAD + 3-Hydroxy-OPC6-CoA <=> H+ + NADH + 3-Oxo-OPC6-CoA in the cytosol. rxn07684 (EC 1.1.1.35), encoded by CP170812_1_1183.
- Acetyl-CoA + (+)-7-Isojasmonic acid CoA <=> CoA + 3-Oxo-OPC4-CoA in the cytosol. rxn07689 (EC 2.3.1.16, 2.3.1.9), encoded by CP170812_1_1181.
- NAD + 3-Hydroxy-OPC4-CoA <=> H+ + NADH + 3-Oxo-OPC4-CoA in the cytosol. rxn07688 (EC 1.1.1.35), encoded by CP170812_1_1183.
- Acetyl-CoA + (4Z,7Z,10Z,13Z,16Z,19Z)-Docosahexaenoyl-CoA <=> CoA + (6Z,9Z,12Z,15Z,18Z,21Z)-3-Oxotetracosahexa-6,9,12,15,18,21-enoyl-CoA in the cytosol. rxn07727 (EC 2.3.1.16, 2.3.1.9), encoded by CP170812_1_1181.
- Acetyl-CoA + (4Z,7Z,10Z,13Z,16Z)-Docosapentaenoyl-CoA <=> CoA + (6Z,9Z,12Z,15Z,18Z)-3-Oxotetracosapenta-6,9,12,15,18-enoyl-CoA in the cytosol. rxn07743 (EC 2.3.1.16, 2.3.1.9), encoded by CP170812_1_1181.
- CoA + 7-Methyl-3-oxo-6-octenoyl-CoA <=> Acetyl-CoA + 5-Methylhex-4-enoyl-CoA in the cytosol. 7-methyl-3-oxo-6-octenoyl-CoA:acetyl-CoA C-acyltransferase (EC 2.3.1.16, 2.3.1.9), encoded by CP170812_1_1181.
- CoA + 5-Methyl-3-oxo-4-hexenoyl-CoA <=> H+ + Acetyl-CoA + Dimethylacryloyl-CoA in the cytosol. 3-methylcrotonyl-CoA:acetyl-CoA C-acyltransferase (EC 2.3.1.16, 2.3.1.9), encoded by CP170812_1_1181.
- NAD + (S)-3-Hydroxybutyryl-CoA <=> H+ + NADH + Acetoacetyl-CoA in the cytosol. (S)-3-Hydroxybutanoyl-CoA:NAD+ oxidoreductase (EC 1.1.1.35), encoded by CP170812_1_1183.
- 3-Hydroxypropanoyl-CoA <=> H2O + Acrylyl-CoA in the cytosol. 3-Hydroxypropionyl-CoA hydro-lyase (EC 4.2.1.116), no gene assigned.
- (S)-3-Hydroxydodecanoyl-CoA <=> H2O + (2E)-Dodecenoyl-CoA in the cytosol. (S)-3-Hydroxydodecanoyl-CoA hydro-lyase (EC 4.2.1.74), no gene assigned.
- 2-methyl-3-hydroxy-butyryl-CoA <=> H2O + Tiglyl-CoA in the cytosol. (2S,3S)-3-Hydroxy-2-methylbutanoyl-CoA hydro-liase (EC 4.2.1.150), no gene assigned.
- H2O + Methacrylyl-CoA <=> (S)-3-Hydroxyisobutyryl-CoA in the cytosol. (S)-3-Hydroxyisobutyryl-CoA hydro-lyase (EC 4.2.1.150), no gene assigned.
- (S)-3-Hydroxyhexadecanoyl-CoA <=> H2O + (2E)-Hexadecenoyl-CoA in the cytosol. (S)-3-Hydroxyhexadecanoyl-CoA hydro-lyase (EC 4.2.1.74), no gene assigned.
- (S)-Hydroxydecanoyl-CoA <=> H2O + (2E)-Decenoyl-CoA in the cytosol. (S)-Hydroxydecanoyl-CoA hydro-lyase (EC 4.2.1.74), no gene assigned.
- (S)-Hydroxyoctanoyl-CoA <=> H2O + (2E)-Octenoyl-CoA in the cytosol. (S)-Hydroxyoctanoyl-CoA hydro-lyase (EC 4.2.1.74), no gene assigned.
- (S)-Hydroxyhexanoyl-CoA <=> H2O + (2E)-Hexenoyl-CoA in the cytosol. (S)-Hydroxyhexanoyl-CoA hydro-lyase (EC 4.2.1.74), no gene assigned.
- NAD + 3alpha,7alpha,24-Trihydroxy-5beta-cholestanoyl-CoA <=> H+ + NADH + 3alpha,7alpha-Dihydroxy-5beta-24-oxocholestanoyl-CoA in the cytosol. 3alpha,7alpha,24-trihydroxy-5beta-cholestanoyl-CoA:NAD+ oxidoreductase (EC 1.1.1.35), encoded by CP170812_1_1183.
- CoA + 3alpha,7alpha-Dihydroxy-5beta-24-oxocholestanoyl-CoA => Propionyl-CoA + Chenodeoxyglycocholoyl-CoA in the cytosol. acetyl-CoA C-acyltransferase, putative / 3-ketoacyl-CoA thiolase, putative (EC 2.3.1.16, 2.3.1.9), encoded by CP170812_1_1181.
- NAD + 3alpha,7alpha,12alpha,24-Tetrahydroxy-5beta-cholestanoyl-CoA <=> H+ + NADH + 3alpha,7alpha,12alpha-Trihydroxy-5beta-24-oxocholestanoyl-CoA in the cytosol. 3alpha,7alpha,12alpha,24-tetrahydroxy-5beta-cholestanoyl-CoA:NAD+ oxidoreductase (EC 1.1.1.35), encoded by CP170812_1_1183.
- NAD + (24R,25R)-3alpha,7alpha,12alpha,24-Tetrahydroxy-5beta-cholestan-26- oyl-CoA <=> H+ + NADH + 3alpha,7alpha,12alpha-Trihydroxy-5beta-24-oxocholestanoyl-CoA in the cytosol. 3alpha,7alpha,12alpha,24-tetrahydroxy-5beta-cholestanoyl-CoA:NAD+ oxidoreductase (EC 1.1.1.35), encoded by CP170812_1_1183.
- NAD + (Hydroxymethylphenyl)succinyl-CoA <=> H+ + NADH + Benzoylsuccinyl-CoA in the cytosol. (3S)-3-Hydroxyacyl-CoA:NAD+ oxidoreductase (EC 1.1.1.35), encoded by CP170812_1_1183.
- H+ + NADH + 3-Oxoadipyl-CoA => NAD + (3S)-3-Hydroxyadipyl-CoA in the cytosol. (S)-3-hydroxyacyl-CoA:NAD+ oxidoreductase (EC 1.1.1.35), encoded by CP170812_1_1183.
- (S)-3-Hydroxyacyl-CoA <=> H2O + trans-2-Enoyl-CoA in the cytosol. (3S)-3-Hydroxyacyl-CoA hydro-lyase (EC 4.2.1.74), no gene assigned.
- 3-Hydroxy-OPC8-CoA <=> H2O + trans-2-Enoyl-OPC8-CoA in the cytosol. rxn07679 (EC 4.2.1.74), no gene assigned.
- 3-Hydroxy-OPC6-CoA <=> H2O + trans-2-Enoyl-OPC6-CoA in the cytosol. rxn07683 (EC 4.2.1.74), no gene assigned.
- 3-Hydroxy-OPC4-CoA <=> H2O + trans-2-Enoyl-OPC4-CoA in the cytosol. rxn07687 (EC 4.2.1.74), no gene assigned.
- NAD + 3-Hydroxy-5-methylhex-4-enoyl-CoA <=> H+ + NADH + 5-Methyl-3-oxo-4-hexenoyl-CoA in the cytosol. 3-hydroxy-5-methylhex-4-enoyl-CoA:NAD+ oxidoreductase (EC 1.1.1.35), encoded by CP170812_1_1183.
- NAD + (S)-3-Hydroxyoctadecanoyl-CoA => H+ + NADH + 3-Oxostearoyl-CoA in the cytosol. 3-hydroxyacyl-CoA dehydrogenase (3-oxooctadecanoyl-CoA) (EC 1.1.1.35), encoded by CP170812_1_1183.
- CoA + 3-Oxostearoyl-CoA => H+ + Acetyl-CoA + Palmitoyl-CoA in the cytosol. 3-ketoacyl-CoA thiolase (EC 2.3.1.16, 2.3.1.9), encoded by CP170812_1_1181.
- NAD + (2R)-3-hydroxy-2-methylpropanoate <=> H+ + NADH + (2S)-2-methyl-3-oxopropanoate in the cytosol. 3-Hydroxy-2-methylpropanoate:NAD+ oxidoreductase (EC 1.1.1.35), encoded by CP170812_1_1183.

Subsystem: fatty acid beta-oxidation I